Peptidoglycan biosynthesis in Escherichia coli IAI39
Subsystem of KBase model GCF_000026345.1, a genome-scale metabolic model of Escherichia coli IAI39. It holds 7 reactions and 4 genes.
The model file names no subsystems; reactions are grouped by the subsystem or pathway that their identifiers have in BiGG, VMH, KEGG or MetaCyc, so a group may be only a fragment of its pathway.

reaction | equation | compartment | EC | gene rule | PMID
Undecaprenyl-diphosphate phosphohydrolase | H2O + Bactoprenyl diphosphate → Phosphate + 2 H+ + Undecaprenylphosphate | cytosol | 3.6.1.27 | ECIAI39_3553 | -
UDPMurAc(oyl-L-Ala-D-gamma-Glu-L-Lys-D-Ala-D-Ala):undecaprenyl-phosphate phospho-N-acetylmuramoyl-pentapeptide-transferase | Undecaprenylphosphate + UDPMurAc(oyl-L-Ala-D-gamma-Glu-L-Lys-D-Ala-D-Ala) ⇌ UMP + MurAc(oyl-L-Ala-D-gamma-Glu-L-Lys-D-Ala-D-Ala)-diphospho- undecaprenol | cytosol | 2.7.8.13 | ECIAI39_0090 | -
UDP-N-acetylmuramoyl-L-alanyl-gamma-D-glutamyl-meso-2,6-diaminopimeloyl-D-alanyl-D-alanine:undecaprenyl-phosphate phospho-N-acetylmuramoyl-pentapeptide-transferase | Undecaprenylphosphate + UDP-N-acetylmuramoyl-L-alanyl-D-glutamyl-6-carboxy-L-lysyl-D-alanyl- D-alanine ⇌ UMP + Undecaprenyl-diphospho-N-acetylmuramoyl-L-alanyl-D-glutamyl-meso-2-6-diaminopimeloyl-D-alanyl-D-alanine | cytosol | 2.7.8.13 | ECIAI39_0090 | -
UDP-N-acetyl-D-glucosamine:undecaprenyl-diphospho-N-acetylmuramoyl-L-alanyl-gamma-D-glutamyl-meso-2,6-diaminopimeloyl-D-alanyl-D-alanine 4-beta-N-acetylglucosaminlytransferase | UDP-N-acetylglucosamine + Undecaprenyl-diphospho-N-acetylmuramoyl-L-alanyl-D-glutamyl-meso-2-6-diaminopimeloyl-D-alanyl-D-alanine ⇌ UDP + Undecaprenyl-diphospho-N-acetylmuramoyl--N-acetylglucosamine-L-ala-D-glu-meso-2-6-diaminopimeloyl-D-ala-D-ala | cytosol | 2.4.1.227 | ECIAI39_0093 | -
Undecaprenyl-diphospho-N-acetylmuramoyl-(N-acetylglucosamine)- | ATP + NH3 + Undecaprenyl-diphospho-N-acetylmuramoyl--N-acetylglucosamine-L-ala-D-glu-meso-2-6-diaminopimeloyl-D-ala-D-ala → ADP + Phosphate + H+ + Undecaprenyl-diphospho-N-acetylmuramoyl-(N-acetylglucosamine)-L-alanyl-D-glutaminyl-meso-2,6-diaminopimeloyl-D-alanyl-D-alanine | cytosol | 6.3.1.2 | ECIAI39_3131 | -
UDP-N-acetyl-D-glucosamine:N-acetyl-alpha-D-muramyl(oyl-L-Ala-gamma-D-Glu-L-Lys-D-Ala-D-Ala)-diphosphoundecaprenol 4-beta-N-acetylglucosaminlytransferase | UDP-N-acetylglucosamine + MurAc(oyl-L-Ala-D-gamma-Glu-L-Lys-D-Ala-D-Ala)-diphospho- undecaprenol ⇌ UDP + Undecaprenyl-diphospho-N-acetylmuramoyl-(N-acetylglucosamine)-L-alanyl-gamma-D-glutamyl-L-lysyl-D-alanyl-D-alanine | cytosol | 2.4.1.227 | ECIAI39_0093 | -
Undecaprenyl-diphospho-N-acetylmuramoyl-(N-acetylglucosamine)-L-alanyl-gamma-D-glutamyl-L-lysyl-D-alanyl-D-alanine:ammonia ligase (ADP-forming) | ATP + NH3 + Undecaprenyl-diphospho-N-acetylmuramoyl-(N-acetylglucosamine)-L-alanyl-gamma-D-glutamyl-L-lysyl-D-alanyl-D-alanine → ADP + Phosphate + H+ + Undecaprenyl-diphospho-N-acetylmuramoyl-(N-acetylglucosamine)-L-alanyl-D-isoglutaminyl-L-lysyl-D-alanyl-D-alanine | cytosol | 6.3.5.- | ECIAI39_3131 | -

Genes: ECIAI39_0093, ECIAI39_0090, ECIAI39_3131, ECIAI39_3553